Alanine, aspartate and glutamate metabolism - Clostridium sp. SY8519
KEGG pathway cls00250
Organism: Clostridium sp. SY8519 (Prokaryotes > Bacteria > Clostridia > Clostridium)
The steps and any description are KEGG's general ones. This genome's genes are matched to them by orthology.
Class: Metabolism > Amino acid metabolism

Reactions
- L-Glutamate <=> Ammonia + 2-Oxoglutarate. L-Glutamate + NADP+ + H2O <=> 2-Oxoglutarate + Ammonia + NADPH + H+ (R00248, EC 1.4.1.13, 1.4.1.4). Catalysed by glutamate dehydrogenase (NADP+): CXIVA_11600; glutamate synthase (NADPH) large chain: GltB (CXIVA_03760); glutamate synthase (NADPH) small chain: CXIVA_19370, GltD (CXIVA_03750).
- L-Glutamine + 2-Oxoglutarate => L-Glutamate. 2 L-Glutamate + NADP+ <=> L-Glutamine + 2-Oxoglutarate + NADPH + H+ (R00114, EC 1.4.1.13). Catalysed by glutamate synthase (NADPH) large chain: GltB; glutamate synthase (NADPH) small chain: CXIVA_19370, GltD.
- L-Glutamate => L-Glutamine. ATP + L-Glutamate + Ammonia <=> ADP + Orthophosphate + L-Glutamine (R00253, EC 6.3.1.2). Catalysed by glutamine synthetase: CXIVA_03770, CXIVA_03800, CXIVA_13240.
- L-Glutamine => Ammonia + L-Glutamate. L-Glutamine + H2O <=> L-Glutamate + Ammonia (R00256, EC 6.3.5.5). Catalysed by carbamoyl-phosphate synthase large subunit: CarB (CXIVA_16780); carbamoyl-phosphate synthase small subunit: CXIVA_16770.
- L-Glutamine => Carbamoyl phosphate. 2 ATP + L-Glutamine + HCO3- + H2O <=> 2 ADP + Orthophosphate + L-Glutamate + Carbamoyl phosphate (R00575, EC 6.3.5.5). Catalysed by carbamoyl-phosphate synthase large subunit: CarB; carbamoyl-phosphate synthase small subunit: CXIVA_16770.
- L-Glutamine => D-Glucosamine 6-phosphate. L-Glutamine + D-Fructose 6-phosphate <=> L-Glutamate + D-Glucosamine 6-phosphate (R00768, EC 2.6.1.16). Catalysed by glutamine---fructose-6-phosphate transaminase (isomerizing): CXIVA_08830.
- L-Glutamine => 5-Phosphoribosylamine. 5-Phosphoribosylamine + Diphosphate + L-Glutamate <=> L-Glutamine + 5-Phospho-alpha-D-ribose 1-diphosphate + H2O (R01072, EC 2.4.2.14). Catalysed by amidophosphoribosyltransferase: PurF (CXIVA_00360), CXIVA_03790.
- L-Aspartate <=> Oxaloacetate. L-Aspartate + 2-Oxoglutarate <=> Oxaloacetate + L-Glutamate (R00355, EC 2.6.1.1). Catalysed by aspartate aminotransferase: AvtA (CXIVA_19770); aspartate aminotransferase: CXIVA_08910.
- L-Aspartate => Oxaloacetate. L-Aspartate + H2O + Oxygen <=> Oxaloacetate + Ammonia + Hydrogen peroxide (R00357, EC 1.4.3.16). Catalysed by L-aspartate oxidase: CXIVA_12400.
- L-Aspartate => L-Asparagine. ATP + L-Aspartate + Ammonia <=> AMP + Diphosphate + L-Asparagine (R00483, EC 6.3.1.1). Catalysed by aspartate--ammonia ligase: CXIVA_05440.
- L-Aspartate <=> L-Asparagine. ATP + L-Aspartate + L-Glutamine + H2O <=> AMP + Diphosphate + L-Asparagine + L-Glutamate (R00578, EC 6.3.5.4). Catalysed by asparagine synthase (glutamine-hydrolysing): AsnB (CXIVA_03780).
- L-Aspartate => N6-(1,2-Dicarboxyethyl)-AMP. GTP + IMP + L-Aspartate <=> GDP + Orthophosphate + N6-(1,2-Dicarboxyethyl)-AMP (R01135, EC 6.3.4.4). Catalysed by adenylosuccinate synthase: CXIVA_02660.
- N6-(1,2-Dicarboxyethyl)-AMP => Fumarate. N6-(1,2-Dicarboxyethyl)-AMP <=> Fumarate + AMP (R01083, EC 4.3.2.2). Catalysed by adenylosuccinate lyase: PurB (CXIVA_14420), CXIVA_24910.
- L-Aspartate => N-Carbamoyl-L-aspartate. Carbamoyl phosphate + L-Aspartate <=> Orthophosphate + N-Carbamoyl-L-aspartate (R01397, EC 2.1.3.2). Catalysed by aspartate carbamoyltransferase catalytic subunit: CXIVA_25990; aspartate carbamoyltransferase regulatory subunit: CXIVA_26000.
- L-Aspartate => N-(L-Arginino)succinate. ATP + L-Citrulline + L-Aspartate <=> AMP + Diphosphate + N-(L-Arginino)succinate (R01954, EC 6.3.4.5). Catalysed by argininosuccinate synthase: CXIVA_21490.
- N-(L-Arginino)succinate => Fumarate. N-(L-Arginino)succinate <=> Fumarate + L-Arginine (R01086, EC 4.3.2.1). Catalysed by argininosuccinate lyase: ArgH (CXIVA_24140).

Compounds on the reference map, across all species
Ammonia; Pyruvate; L-Glutamate; 2-Oxoglutarate; Oxaloacetate; L-Alanine; Succinate; L-Aspartate; L-Glutamine; Fumarate; L-Asparagine; Citrate; Carbamoyl phosphate; Succinate semialdehyde; 4-Aminobutanoate; D-Glucosamine 6-phosphate; D-Aspartate; N-Carbamoyl-L-aspartate; 2-Oxoglutaramate; N-Acetyl-L-aspartate; 2-Oxosuccinamate; 5-Phosphoribosylamine; N-(L-Arginino)succinate; N6-(1,2-Dicarboxyethyl)-AMP; (S)-1-Pyrroline-5-carboxylate; N-Acetylaspartylglutamate; beta-Citryl-L-glutamate; N-Acetylaspartylglutamylglutamate

Related pathways
- Glycolysis / Gluconeogenesis; Citrate cycle (TCA cycle); Arginine biosynthesis; Purine metabolism; Pyrimidine metabolism; Glycine, serine and threonine metabolism; Monobactam biosynthesis; Lysine biosynthesis; Arginine and proline metabolism; Histidine metabolism; beta-Alanine metabolism; Cyanoamino acid metabolism; D-Amino acid metabolism; Glutathione metabolism; Amino sugar and nucleotide sugar metabolism; Pyruvate metabolism; Glyoxylate and dicarboxylate metabolism; Butanoate metabolism; C5-Branched dibasic acid metabolism; Nicotinate and nicotinamide metabolism; Pantothenate and CoA biosynthesis; Porphyrin metabolism; Nitrogen metabolism
